Pyrimidine metabolism in Homo sapiens
Subsystem of Generic genome-scale metabolic model of Homo sapiens (QuantitativeBiology/ai-hackathon-humangem), a genome-scale metabolic model of Homo sapiens. It holds 76 reactions and 63 genes.

- dGTP + H2O => dGMP + H+ + PPi in the extracellular. 2-Deoxyguanosine 5-Triphosphate Pyrophosphohydrolase (EC 3.6.1.9), encoded by ITPA. PMID 15652174, 16752921, 17095758. Rhea 28365, 28362; KEGG R01855; MetaNetX MNXR145803.
- dTTP + H2O <=> dTDP + H+ + Pi in the extracellular. DTTP Nucleotidohydrolase (EC 3.6.1.39), encoded by ENTPD1 or ENTPD3 or ENTPD8. PMID 1320895, 6097526, 6297538. Rhea 19016, 19013; KEGG R02095; MetaNetX MNXR102048.
- dTDP + H2O <=> dTMP + H+ + Pi in the extracellular. DTDP Diphosphohydrolase (EC 3.6.1.5), encoded by ENTPD1 or ENTPD3 or ENTPD8. PMID 15652174, 16752921, 17095758. Rhea 64963, 64960; KEGG R02092; MetaNetX MNXR97807.
- 2-methyl-3-oxopropanoate + alanine <=> D-3-amino-isobutanoate + pyruvate in the mitochondria. (R)-3-Amino-2-methylpropanoate:pyruvate aminotransferase (EC 2.6.1.40), encoded by AGXT2. PMID 5773299. Rhea 18393; KEGG R02050; MetaNetX MNXR107287.
- H+ + NADPH + oxidized thioredoxin => NADP+ + thioredoxin in the cytosol. NADPH:oxidized-thioredoxin oxidoreductase (EC 1.8.1.9), encoded by TXNRD3 or TXNRD1. PMID 10462449, 11060283, 15110392. Rhea 20345; KEGG R02016.
- ADP + UDP <=> ATP + UMP in the cytosol. ATP:UMP phosphotransferase (EC 2.7.4.14, 2.7.4.4), encoded by CMPK1. PMID 10462544, 11912132, 132087, 7581800, 8867780. Rhea 24403, 24400; KEGG R00158; MetaNetX MNXR188974.
- H2O + UMP => Pi + uridine in the cytosol. uridine 5'-monophosphate phosphohydrolase (EC 3.1.3.5), encoded by NT5C2 or NT5C1A or NT5C3A or NT5C or NT5E or NT5C3B or NT5C1B or NT5M. Rhea 29360, 29359; KEGG R00963; MetaNetX MNXR188529.
- ITP + uridine => H+ + IDP + UMP in the cytosol. uridine/cytidine kinase (ITP) (EC 2.7.1.48), encoded by UCK1 or UCK2. MetaNetX MNXR189906.
- Pi + uridine <=> ribose-1-phosphate + uracil in the cytosol. uridine:phosphate alpha-D-ribosyltransferase (EC 2.4.2.3), encoded by UPP2 or UPP1. PMID 8339277. Rhea 24388; KEGG R01876; MetaNetX MNXR197316.
- PRPP + uracil => PPi + UMP in the cytosol. UMP:diphosphate phospho-alpha-D-ribosyltransferase (EC 2.4.2.9), encoded by UPRT. Rhea 13017; KEGG R00966; MetaNetX MNXR198519.
- 5,6-Dihydrouracil + NADP+ <=> H+ + NADPH + uracil in the cytosol. 5,6-Dihydrouracil:NADP+ oxidoreductase (EC 1.3.1.2), encoded by DPYD. PMID 15450176, 8429016. Rhea 18096, 18093; KEGG R00978; MetaNetX MNXR198955.
- H2O + pseudouridine-5-phosphate <=> ribose-5-phosphate + uracil in the cytosol. uracil hydro-lyase (adding D-ribose 5-phosphate (EC 4.2.1.70), encoded by RPUSD4. Rhea 18337; KEGG R01055; MetaNetX MNXR198505.
- ATP + uridine => ADP + H+ + UMP in the cytosol. ATP:uridine 5'-phosphotransferase (EC 2.7.1.48), encoded by UCK1 or UCK2 or UCKL1. PMID 11306702, 9923963. Rhea 16826, 16825; KEGG R00964; MetaNetX MNXR188986.
- dUTP + uridine => dUDP + H+ + UMP in the cytosol. uridine/cytidine kinase (dUTP) (EC 2.7.1.48), encoded by UCK1 or UCK2 or UCKL1. PMID 11306702, 11494055, 64250, 9923963. MetaNetX MNXR190954.
- ADP + dUTP <=> ATP + dUDP in the cytosol. ATP:dUDP phosphotransferase (EC 2.7.4.6), encoded by NME3 or NME4 or NME7 or NME6 or NME1 or NME2. PMID 132087. Rhea 28585, 28582; KEGG R02331; MetaNetX MNXR101938.
- ADP + CTP <=> ATP + CDP in the mitochondria. ATP:CDP phosphotransferase (EC 2.7.4.6), encoded by NME3 or NME4 or NME6 or NME1 or NME2. PMID 132087. Rhea 25240, 25237; KEGG R00570; MetaNetX MNXR188503.
- 2 ATP + glutamine + H2O + HCO3- => 2 ADP + carbamoyl-phosphate + glutamate + 2 H+ + Pi in the cytosol. HCO3-:L-glutamine amido-ligase (ADP-forming, carbamate-phosphorylating) (EC 6.3.5.5), encoded by CAD. PMID 2472341, 29209, 8089153. Rhea 18633; KEGG R00575; MetaNetX MNXR96485.
- H+ + N-carbamoyl-L-aspartate + Pi <=> aspartate + carbamoyl-phosphate in the cytosol. carbamoyl-phosphate:L-aspartate carbamoyltransferase (EC 2.1.3.2), encoded by CAD. PMID 13319326, 29209. Rhea 20013; KEGG R01397; MetaNetX MNXR192558.
- H2O + UDP => H+ + Pi + UMP in the endoplasmic reticulum. UDP phosphohydrolase (EC 3.6.1.5, 3.6.1.6), encoded by ENTPD2 or ENTPD1 or ENTPD3 or CANT1 or ENTPD5 or ENTPD8 or ENTPD4 or ENTPD6. PMID 10858452. Rhea 64877, 64876; KEGG R00155; MetaNetX MNXR188497.
- H2O + UDP => H+ + Pi + UMP in the extracellular. UDP phosphohydrolase (EC 3.6.1.5, 3.6.1.6), encoded by ENTPD2 or ENTPD1 or ENTPD3 or CANT1 or ENTPD5 or ENTPD8 or ENTPD4 or ENTPD6. PMID 10858452. Rhea 64877, 64876; KEGG R00155; MetaNetX MNXR188497.
- H2O + UDP-glucose => glucose-1-phosphate + 2 H+ + UMP in the cytosol. UDP-glucose glucophosphohydrolase (EC 3.6.1.8, 3.6.1.9, 3.6.1.45), encoded by NUDT14 or ENPP1. PMID 11579996, 11946484, 12429023, 12846830, 1315502, 2822037, 2848456, 3001038, 4403504, 7532398, 7860751, 8001561. KEGG R00287; MetaNetX MNXR152256.
- CMP + H2O => cytidine + Pi in the cytosol. cytidine-5'-monophosphate phosphohydrolase (EC 3.1.3.5), encoded by ACP3 or NT5C2 or NT5C1A or NT5C3A or NT5E or NT5C3B or NT5C1B. PMID 7479738. Rhea 29368, 29367; KEGG R00511; MetaNetX MNXR188531.
- cytidine + GTP => CMP + GDP + H+ in the cytosol. GTP:cytidine 5'-phosphotransferase (EC 2.7.1.-), no gene assigned. Rhea 28163, 28162; KEGG R00517; MetaNetX MNXR190862.
- cytidine + H2O => NH3 + uridine in the cytosol. Cytidine aminohydrolase (EC 3.5.4.5), encoded by AICDA or CDA or APOBEC4. PMID 17066440, 17560270, 17640070, 17672864, 18306229. Rhea 16069; KEGG R01878; MetaNetX MNXR190856.
- cytidine + dUTP => CMP + dUDP + H+ in the cytosol. uridine/cytidine kinase (cytidine) (EC 2.7.1.48), encoded by UCK2 or UCKL1. PMID 11306702, 9923963. MetaNetX MNXR190952.
- CMP + H2O => cytidine + Pi in the extracellular. cytidine-5'-monophosphate phosphohydrolase (EC 3.1.3.5), encoded by ACP3 or NT5C2 or NT5C1A or NT5C3A or NT5E or NT5C3B or RBAK or NT5C1B. PMID 7479738. Rhea 29368, 29367; KEGG R00511; MetaNetX MNXR188531.
- CTP + H2O => CDP + H+ + Pi in the extracellular. CTP phosphohydrolase (EC 3.6.1.5), encoded by ENTPD1 or ENTPD3 or ENTPD8. PMID 15652174, 16752921, 17095758. Rhea 29388, 29387; KEGG R00569; MetaNetX MNXR188539.
- CDP + H2O => CMP + H+ + Pi in the extracellular. CDP phosphohydrolase (EC 3.6.1.5), encoded by ENTPD1 or ENTPD3 or ENTPD8. PMID 15652174, 16752921, 17095758. Rhea 64881, 64880; KEGG R00514; MetaNetX MNXR190800.
- H+ + PEP + UDP => pyruvate + UTP in the cytosol. UTP:pyruvate 2-O-phosphotransferase (EC 2.7.1.40), encoded by PKM or PKLR. PMID 1009117, 7154942. Rhea 56950, 56948; KEGG R00659; MetaNetX MNXR188728.
- dTDP + H+ + PEP <=> dTTP + pyruvate in the cytosol. pyruvate kinase (dTDP) (EC 2.7.1.40), encoded by PKM or PKLR. PMID 8967971, 10585400. MetaNetX MNXR162425.
- ADP + dTTP <=> ATP + dTDP in the cytosol. ATP:dTDP phosphotransferase (EC 2.7.4.6), encoded by NME3 or NME4 or NME7 or NME6 or NME1 or NME2. PMID 132087. Rhea 27685, 27682; KEGG R02093; MetaNetX MNXR101937.
- ADP + dTDP <=> ATP + dTMP in the cytosol. ATP:dTMP phosphotransferase (EC 2.7.4.12, 2.7.4.9), encoded by DTYMK. PMID 8845311. Rhea 13520, 13517; KEGG R02094; MetaNetX MNXR97804.
- dTMP + H2O => Pi + thymidine in the cytosol. thymidylate 5'-phosphohydrolase (EC 3.1.3.5, 3.1.3.35), encoded by ACP3 or NT5C2 or NT5C1A or NT5C3A or NT5C or NT5E or NT5C3B or RBAK or NT5C1B or NT5M. PMID 14235544, 15262124, 15990964. Rhea 11081, 11080; KEGG R01569; MetaNetX MNXR102035.
- 2-deoxy-D-ribose-1-phosphate + thymine <=> Pi + thymidine in the cytosol. thymidine:phosphate deoxy-alpha-D-ribosyltransferase (EC 2.4.2.1, 2.4.2.4), encoded by TYMP. PMID 15262124, 15990964. Rhea 16040, 16037; KEGG R01570; MetaNetX MNXR197782.
- dADP + dTTP <=> dATP + dTDP in the cytosol. nucleoside-diphosphate kinase (dADP) (EC 2.7.4.6), encoded by NME3 or NME4 or NME7 or NME6 or NME1 or NME2. PMID 3026468. MetaNetX MNXR103447.
- ADP + UTP <=> ATP + UDP in the cytosol. ATP:UDP phosphotransferase (EC 2.7.4.6), encoded by NME3 or NME4 or NME6 or NME1 or NME2. PMID 132087. Rhea 25101, 25098; KEGG R00156; MetaNetX MNXR188501.
- ATP + NH3 + UTP => ADP + CTP + H+ + Pi in the cytosol. UTP:ammonia ligase (ADP-forming) (EC 6.3.4.2), encoded by CTPS2 or CTPS1. PMID 10064135, 7695960, 8365402, 932036. Rhea 16597; KEGG R00571; MetaNetX MNXR190281.
- ADP + CTP <=> ATP + CDP in the cytosol. ATP:CDP phosphotransferase (EC 2.7.4.6), encoded by NME3 or NME4 or NME6 or NME1 or NME2. PMID 132087. Rhea 25240, 25237; KEGG R00570; MetaNetX MNXR188503.
- ATP + glutamine + H2O + UTP => ADP + CTP + glutamate + 2 H+ + Pi in the cytosol. UTP:L-glutamine amido-ligase (ADP-forming) (EC 6.3.4.2), encoded by CTPS2 or CTPS1. PMID 16820675, 932036. Rhea 26426; KEGG R00573; MetaNetX MNXR190850.
- H2O + UTP => H+ + PPi + UMP in the extracellular. uridine triphosphate pyrophosphohydrolase (EC 3.6.1.9), no gene assigned. PMID 15652174, 16752921, 17095758. Rhea 29396, 29395; KEGG R00662; MetaNetX MNXR188547.
- 5,6-Dihydrouracil + H2O => 3-ureidopropionate + H+ in the cytosol. 5,6-Dihydrouracil amidohydrolase (EC 3.5.2.2), encoded by DPYS. PMID 2827580. Rhea 16121; KEGG R02269; MetaNetX MNXR97432.
- H+ + NADH + thymine => dihydrothymine + NAD+ in the cytosol. 5,6-dihydrothymine:NAD+ oxidoreductase (EC 1.3.1.2), encoded by DPYD. PMID 1260500, 8615641. Rhea 28791; KEGG R01414; MetaNetX MNXR195608.
- dihydrothymine + H2O => 3-ureidoisobutyrate + H+ in the cytosol. (R)-5,6-dihydrothymine amidohydrolase (EC 3.5.2.2), encoded by DPYS. PMID 17065093. KEGG R03055; MetaNetX MNXR198934.
- 3-ureidoisobutyrate + H+ + H2O => CO2 + D-3-amino-isobutanoate + NH3 in the cytosol. (R)-3-ureidoisobutyrate amidohydrolase (EC 3.5.1.6), encoded by UPB1. PMID 10542323, 3678231, 11508704, 5773299. KEGG R04666; MetaNetX MNXR109033.
- H+ + NADH + thymine => dihydrothymine + NAD+ in the mitochondria. 5,6-dihydrothymine:NAD+ oxidoreductase (EC 1.3.1.2), encoded by DPYD. PMID 1260500, 8615641. Rhea 28791; KEGG R01414; MetaNetX MNXR195608.
- H+ + NADPH + thymine => dihydrothymine + NADP+ in the cytosol. 5,6-Dihydrothymine:NADP+ oxidoreductase (EC 1.3.1.2), encoded by DPYD. PMID 15450176. Rhea 58284; KEGG R01415; MetaNetX MNXR198958.
- (S)-dihydroorotate + FMN <=> orotate + FMNH2 in the cytosol. (S)-dihydroorotate:NAD+ oxidoreductase (EC 1.3.5.2, 1.3.1.14), encoded by DHODH. PMID 184741, 199900, 216313, 2540819, 3733756, 6186531, 7196415, 8925840, 9179295. Rhea 13513; KEGG R01869; MetaNetX MNXR97423, MNXR97424.
- orotate + PRPP => orotidine-5-phosphate + PPi in the cytosol. Orotidine-5'-phosphate:diphosphate phospho-alpha-D-ribosyl-transferase (EC 2.4.2.10), encoded by UMPS. PMID 6338005. Rhea 10380; KEGG R01870; MetaNetX MNXR188600.
- H+ + orotidine-5-phosphate => CO2 + UMP in the cytosol. orotidine-5'-phosphate carboxy-lyase (UMP-forming) (EC 4.1.1.23), encoded by UMPS. PMID 856170, 8631878, 9042911. Rhea 11596; KEGG R00965; MetaNetX MNXR188594.
- (S)-dihydroorotate + H2O <=> H+ + N-carbamoyl-L-aspartate in the cytosol. (S)-dihydroorotate amidohydrolase (EC 3.5.2.3), encoded by CAD. PMID 2903106, 4831620. Rhea 24299, 24296; KEGG R01993; MetaNetX MNXR97428.
- ADP + dCTP <=> ATP + dCDP in the cytosol. ATP:dCDP phosphotransferase (EC 2.7.4.6), encoded by NME3 or NME4 or NME7 or NME6 or NME1 or NME2. PMID 11768308, 2546816, 2832402. Rhea 27681, 27678; KEGG R02326; MetaNetX MNXR101939.
- ADP + dCDP <=> ATP + dCMP in the cytosol. ATP:dCMP phosphotransferase (EC 2.7.4.14), encoded by CMPK1. PMID 10462544, 11912132. Rhea 25097, 25094; KEGG R01665; MetaNetX MNXR97053.
- dCMP + H2O => deoxycytidine + Pi in the cytosol. 2'-deoxycytidine 5'-monophosphate phosphohydrolase (EC 3.1.3.5), encoded by ACP3 or NT5C2 or NT5C1A or NT5C3A or NT5C or NT5E or NT5C3B or RBAK or NT5C1B. PMID 11690631, 17405878, 6284244, 7999131. Rhea 29363; KEGG R01664; MetaNetX MNXR102033.
- ATP + deoxycytidine => ADP + dCMP + H+ in the cytosol. ATP:deoxycitidine 5'-phosphotransferase (EC 2.7.1.74), encoded by DCK. PMID 12036920, 1657002, 213049, 8399394, 9342341, 9593124. Rhea 46040; KEGG R01666; MetaNetX MNXR95433.
- deoxycytidine + H2O => deoxyuridine + NH3 in the cytosol. deoxycytidine aminohydrolase (EC 3.5.4.5), encoded by AICDA or CDA. Rhea 13433; KEGG R02485; MetaNetX MNXR97207.
- deoxyuridine + dGTP => dGDP + dUMP + H+ in the cytosol. thymidine kinase (deoxyuridine) (EC 2.7.1.21), no gene assigned. PMID 11812127. MetaNetX MNXR103518.
- dUMP + H2O => deoxyuridine + Pi in the cytosol. 2'-deoxyuridine 5'-monophosphate phosphohydrolase (EC 3.1.3.-), encoded by NT5C or NT5M. Rhea 29355; KEGG R02102; MetaNetX MNXR102028.
- 5,10-methylene-THF + dUMP => dihydrofolate + dTMP in the cytosol. 5,10-Methylenetetrahydrofolate:dUMP C-methyltransferase (EC 2.1.1.45), encoded by TYMS. PMID 15375535, 15992031, 34155, 3567221, 8621617. Rhea 12107, 12104; KEGG R02101; MetaNetX MNXR188916.
- dCTP + H2O => dUTP + NH3 in the cytosol. dCTP aminohydrolase (EC 3.5.4.13), no gene assigned. Rhea 22680; KEGG R02325; MetaNetX MNXR155694.
- dUTP + H2O => dUMP + H+ + PPi in the cytosol. DUTP Diphosphatase, no gene assigned. Rhea 10249, 10248; KEGG R02100; MetaNetX MNXR97822.
- ATP + dUDP => ADP + dUTP in the mitochondria. ATP:dUDP phosphotransferase (EC 2.7.4.6), encoded by NME3 or NME4 or NME7 or NME6 or NME1 or NME2. PMID 132087. Rhea 28583, 28582; KEGG R02331; MetaNetX MNXR101938.
- dUTP + H2O => dUMP + H+ + PPi in the mitochondria. dUTP nucleotidohydrolase (EC 3.6.1.23, 3.6.1.9), encoded by DUT. PMID 8631816. Rhea 10249, 10248; KEGG R02100; MetaNetX MNXR97822.
- dUTP + H2O + oxidized thioredoxin <=> thioredoxin + UTP in the mitochondria. 2'-deoxyuridine 5'-triphosphate:oxydized-thioredoxin 2'-oxidoreductase (EC 1.17.4.1), encoded by (RRM2B and TXN2 and RRM1 and RRM2) or (RRM2B and TXN and RRM1 and RRM2). PMID 6997299, 8483833. KEGG R02023.
- dADP + H2O + mitooxidized thioredoxin => ADP + mitothioredoxin in the mitochondria. 2'-deoxyadenosine 5'-diphosphate:oxidized-thioredoxin 2'-oxidoreductase (EC 1.17.4.1), encoded by (RRM2B and TXN2 and RRM1 and RRM2) or (RRM2B and TXN and RRM1 and RRM2). PMID 5553404, 5671058. Rhea 28034; KEGG R02017.
- H+ + mitooxidized thioredoxin + NADPH => mitothioredoxin + NADP+ in the mitochondria. NADPH:oxidized-thioredoxin oxidoreductase (EC 1.8.1.9), encoded by TXNRD2 or TXNRD3 or TXNRD1. PMID 5553404, 5671058. Rhea 20345; KEGG R02016.
- dADP + dTTP <=> dATP + dTDP in the mitochondria. nucleoside-diphosphate kinase (dADP) (EC 2.7.4.6), encoded by NME3 or NME4 or NME7 or NME6 or NME1 or NME2. PMID 3026468. MetaNetX MNXR103447.
- dADP + dTDP <=> dATP + dTMP in the mitochondria. deoxythymidylate kinase (dADP) (EC 2.7.4.9), encoded by DTYMK. PMID 8024690. Rhea 82683; MetaNetX MNXR103446.
- dTMP + H2O => Pi + thymidine in the mitochondria. thymidylate 5'-phosphohydrolase (EC 3.1.3.5, 3.1.3.35), encoded by ACP3 or NT5C3A or NT5C or NT5E or NT5C1B or NT5M. PMID 14235544, 15262124, 15990964. Rhea 11081, 11080; KEGG R01569; MetaNetX MNXR102035.
- ATP + dTMP => ADP + dTDP in the mitochondria. DTMP Kinase in Mitochondria (EC 2.7.4.9), encoded by DTYMK. PMID 17403938. Rhea 13518, 13517; KEGG R02094; MetaNetX MNXR97804.
- dADP + dTTP <=> dATP + dTDP in the nucleus. nucleoside-diphosphate kinase (dADP) (EC 2.7.4.6), encoded by NME3 or NME4 or NME7 or NME6 or NME1 or NME2. PMID 3026468. MetaNetX MNXR103447.
- dADP + dTDP <=> dATP + dTMP in the nucleus. deoxythymidylate kinase (dADP) (EC 2.7.4.9), encoded by DTYMK. PMID 8024690. Rhea 82683; MetaNetX MNXR103446.
- thioredoxin + UTP => dUTP + H2O + oxidized thioredoxin in the nucleus. 2'-deoxyuridine 5'-triphosphate:oxydized-thioredoxin 2'-oxidoreductase (EC 1.17.4.1), encoded by (RRM2B and TXN2 and RRM1 and RRM2) or (RRM2B and TXN and RRM1 and RRM2). PMID 6997299, 8483833. KEGG R02023.
- deoxyuridine + dGTP => dGDP + dUMP + H+ in the mitochondria. thymidine kinase (deoxyuridine) (EC 2.7.1.21), encoded by TK2. PMID 11812127. MetaNetX MNXR103518.
- dGDP + H2O + mitooxidized thioredoxin => GDP + mitothioredoxin in the mitochondria. 2'-deoxyguanosine 5'-diphosphate:oxidized-thioredoxin 2'-oxidoreductase (EC 1.17.4.1), encoded by (RRM2B and TXN2 and RRM1 and RRM2) or (RRM2B and TXN and RRM1 and RRM2). PMID 5553404, 5671058. Rhea 28030; KEGG R02019.
- 2-deoxy-D-ribose-1-phosphate + H2O => deoxyribose + Pi in the cytosol. 2-deoxy-D-ribose-1-phosphate hydrolysis, no gene assigned. MetaNetX MNXR94795.
- cytosine + H2O => NH3 + uracil in the cytosol. Cytosine aminohydrolase, no gene assigned. Rhea 20605; KEGG R00974; MetaNetX MNXR198310.

Genes: ITPA, ENTPD1, ENTPD3, ENTPD8, AGXT2, TXNRD3, TXNRD1, UCK1, UCK2, NT5C2, NT5C1A, NT5C3A, NT5C, NT5E, NT5C3B, NT5C1B, NT5M, NME3, NME4, NME6, NME1, NME2, CMPK1, CTPS2, CTPS1, CAD, UMPS, ACP3, RBAK, ENTPD2, CANT1, ENTPD5, ENTPD4, ENTPD6, NUDT14, ENPP1, PKM, PKLR, UPRT, DPYD, DPYS, TYMP, DCK, AICDA, CDA, DHODH, UPP2, UPP1, APOBEC4, NME7, DTYMK, DUT, TYMS, UCKL1, UPB1, RRM2B, TXN2, RRM1, RRM2, TXN, TXNRD2, TK2, RPUSD4